GCA_029023865.1 (dienerlab/2026_strain_course): LWP-GS
Organism: an organism or community that the file does not name
3 reactions and 2 genes.

1. Formate:tetrahydrofolate ligase (ADP-forming), EC 6.3.4.3
   ATP + Formate + Tetrahydrofolate → Phosphate + ADP + 10-Formyltetrahydrofolate  (cytosol)
   Genes: CP118969_1_1587
   KEGG R00943; MetaNetX MNXR99672

2. 5,10-Methenyltetrahydrofolate 5-hydrolase(decyclizing), EC 3.5.4.9
   H2O + 5-10-Methenyltetrahydrofolate ⇌ H+ + 10-Formyltetrahydrofolate  (cytosol)
   Genes: CP118969_1_1675
   KEGG R01655; MetaNetX MNXR101748

3. 5,10-methylenetetrahydrofolate:NADP+ oxidoreductase, EC 1.5.1.5
   NADP + 5-10-Methylenetetrahydrofolate ⇌ NADPH + 5-10-Methenyltetrahydrofolate  (cytosol)
   Genes: CP118969_1_1675
   KEGG R01220; MetaNetX MNXR101749